Transport in Saccharomyces cerevisiae S288C (part 2 of 7)
Subsystem of The Consensus Genome-Scale Metabolic Model of Yeast (kaistsystemsbiology/MEResource), a genome-scale metabolic model of Saccharomyces cerevisiae S288C. It holds 1104 reactions and 145 genes.
The model file names no subsystems; reactions are grouped by the subsystem or pathway that their identifiers have in BiGG, VMH, KEGG or MetaCyc, so a group may be only a fragment of its pathway.

163. triglyceride (1-16:0, 2-16:1, 3-16:0) [endoplasmic reticulum membrane] SLIME rxn
   triglyceride (1-16:0, 2-16:1, 3-16:0) [endoplasmic reticulum membrane] => 0.80532 triglyceride backbone [endoplasmic reticulum membrane] + 0.512858 C16:0 chain [cytoplasm] + 0.254413 C16:1 chain [cytoplasm]

164. triglyceride transport, ER membrane-cytoplasm
   triglyceride backbone [endoplasmic reticulum membrane] <=> triglyceride backbone [cytoplasm]
   MetaNetX MNXR104713

165. triglyceride (1-16:0, 2-18:1, 3-16:0) [endoplasmic reticulum membrane] SLIME rxn
   triglyceride (1-16:0, 2-18:1, 3-16:0) [endoplasmic reticulum membrane] => 0.833373 triglyceride backbone [endoplasmic reticulum membrane] + 0.512858 C16:0 chain [cytoplasm] + 0.282467 C18:1 chain [cytoplasm]

166. triglyceride (1-16:1, 2-16:1, 3-16:0) [endoplasmic reticulum membrane] SLIME rxn
   triglyceride (1-16:1, 2-16:1, 3-16:0) [endoplasmic reticulum membrane] => 0.803304 triglyceride backbone [endoplasmic reticulum membrane] + 0.256429 C16:0 chain [cytoplasm] + 0.508826 C16:1 chain [cytoplasm]

167. triglyceride (1-16:1, 2-18:1, 3-16:0) [endoplasmic reticulum membrane] SLIME rxn
   triglyceride (1-16:1, 2-18:1, 3-16:0) [endoplasmic reticulum membrane] => 0.831358 triglyceride backbone [endoplasmic reticulum membrane] + 0.256429 C16:0 chain [cytoplasm] + 0.254413 C16:1 chain [cytoplasm] + 0.282467 C18:1 chain [cytoplasm]

168. triglyceride (1-18:0, 2-16:1, 3-16:0) [endoplasmic reticulum membrane] SLIME rxn
   triglyceride (1-18:0, 2-16:1, 3-16:0) [endoplasmic reticulum membrane] => 0.833373 triglyceride backbone [endoplasmic reticulum membrane] + 0.256429 C16:0 chain [cytoplasm] + 0.254413 C16:1 chain [cytoplasm] + 0.284483 C18:0 chain [cytoplasm]

169. triglyceride (1-18:0, 2-18:1, 3-16:0) [endoplasmic reticulum membrane] SLIME rxn
   triglyceride (1-18:0, 2-18:1, 3-16:0) [endoplasmic reticulum membrane] => 0.861427 triglyceride backbone [endoplasmic reticulum membrane] + 0.256429 C16:0 chain [cytoplasm] + 0.284483 C18:0 chain [cytoplasm] + 0.282467 C18:1 chain [cytoplasm]

170. triglyceride (1-18:1, 2-16:1, 3-16:0) [endoplasmic reticulum membrane] SLIME rxn
   triglyceride (1-18:1, 2-16:1, 3-16:0) [endoplasmic reticulum membrane] => 0.831358 triglyceride backbone [endoplasmic reticulum membrane] + 0.256429 C16:0 chain [cytoplasm] + 0.254413 C16:1 chain [cytoplasm] + 0.282467 C18:1 chain [cytoplasm]

171. triglyceride (1-18:1, 2-18:1, 3-16:0) [endoplasmic reticulum membrane] SLIME rxn
   triglyceride (1-18:1, 2-18:1, 3-16:0) [endoplasmic reticulum membrane] => 0.859411 triglyceride backbone [endoplasmic reticulum membrane] + 0.256429 C16:0 chain [cytoplasm] + 0.564934 C18:1 chain [cytoplasm]

172. triglyceride (1-16:0, 2-16:1, 3-16:1) [endoplasmic reticulum membrane] SLIME rxn
   triglyceride (1-16:0, 2-16:1, 3-16:1) [endoplasmic reticulum membrane] => 0.803304 triglyceride backbone [endoplasmic reticulum membrane] + 0.256429 C16:0 chain [cytoplasm] + 0.508826 C16:1 chain [cytoplasm]

173. triglyceride (1-16:0, 2-18:1, 3-16:1) [endoplasmic reticulum membrane] SLIME rxn
   triglyceride (1-16:0, 2-18:1, 3-16:1) [endoplasmic reticulum membrane] => 0.831358 triglyceride backbone [endoplasmic reticulum membrane] + 0.256429 C16:0 chain [cytoplasm] + 0.254413 C16:1 chain [cytoplasm] + 0.282467 C18:1 chain [cytoplasm]

174. triglyceride (1-16:1, 2-16:1, 3-16:1) [endoplasmic reticulum membrane] SLIME rxn
   triglyceride (1-16:1, 2-16:1, 3-16:1) [endoplasmic reticulum membrane] => 0.801288 triglyceride backbone [endoplasmic reticulum membrane] + 0.763239 C16:1 chain [cytoplasm]

175. triglyceride (1-16:1, 2-18:1, 3-16:1) [endoplasmic reticulum membrane] SLIME rxn
   triglyceride (1-16:1, 2-18:1, 3-16:1) [endoplasmic reticulum membrane] => 0.829342 triglyceride backbone [endoplasmic reticulum membrane] + 0.508826 C16:1 chain [cytoplasm] + 0.282467 C18:1 chain [cytoplasm]

176. triglyceride (1-18:0, 2-16:1, 3-16:1) [endoplasmic reticulum membrane] SLIME rxn
   triglyceride (1-18:0, 2-16:1, 3-16:1) [endoplasmic reticulum membrane] => 0.831358 triglyceride backbone [endoplasmic reticulum membrane] + 0.508826 C16:1 chain [cytoplasm] + 0.284483 C18:0 chain [cytoplasm]

177. triglyceride (1-18:0, 2-18:1, 3-16:1) [endoplasmic reticulum membrane] SLIME rxn
   triglyceride (1-18:0, 2-18:1, 3-16:1) [endoplasmic reticulum membrane] => 0.859411 triglyceride backbone [endoplasmic reticulum membrane] + 0.254413 C16:1 chain [cytoplasm] + 0.284483 C18:0 chain [cytoplasm] + 0.282467 C18:1 chain [cytoplasm]

178. triglyceride (1-18:1, 2-16:1, 3-16:1) [endoplasmic reticulum membrane] SLIME rxn
   triglyceride (1-18:1, 2-16:1, 3-16:1) [endoplasmic reticulum membrane] => 0.829342 triglyceride backbone [endoplasmic reticulum membrane] + 0.508826 C16:1 chain [cytoplasm] + 0.282467 C18:1 chain [cytoplasm]

179. triglyceride (1-18:1, 2-18:1, 3-16:1) [endoplasmic reticulum membrane] SLIME rxn
   triglyceride (1-18:1, 2-18:1, 3-16:1) [endoplasmic reticulum membrane] => 0.857395 triglyceride backbone [endoplasmic reticulum membrane] + 0.254413 C16:1 chain [cytoplasm] + 0.564934 C18:1 chain [cytoplasm]

180. triglyceride (1-16:0, 2-16:1, 3-18:0) [endoplasmic reticulum membrane] SLIME rxn
   triglyceride (1-16:0, 2-16:1, 3-18:0) [endoplasmic reticulum membrane] => 0.833373 triglyceride backbone [endoplasmic reticulum membrane] + 0.256429 C16:0 chain [cytoplasm] + 0.254413 C16:1 chain [cytoplasm] + 0.284483 C18:0 chain [cytoplasm]

181. triglyceride (1-16:0, 2-18:1, 3-18:0) [endoplasmic reticulum membrane] SLIME rxn
   triglyceride (1-16:0, 2-18:1, 3-18:0) [endoplasmic reticulum membrane] => 0.861427 triglyceride backbone [endoplasmic reticulum membrane] + 0.256429 C16:0 chain [cytoplasm] + 0.284483 C18:0 chain [cytoplasm] + 0.282467 C18:1 chain [cytoplasm]

182. triglyceride (1-16:1, 2-16:1, 3-18:0) [endoplasmic reticulum membrane] SLIME rxn
   triglyceride (1-16:1, 2-16:1, 3-18:0) [endoplasmic reticulum membrane] => 0.831358 triglyceride backbone [endoplasmic reticulum membrane] + 0.508826 C16:1 chain [cytoplasm] + 0.284483 C18:0 chain [cytoplasm]

183. triglyceride (1-16:1, 2-18:1, 3-18:0) [endoplasmic reticulum membrane] SLIME rxn
   triglyceride (1-16:1, 2-18:1, 3-18:0) [endoplasmic reticulum membrane] => 0.859411 triglyceride backbone [endoplasmic reticulum membrane] + 0.254413 C16:1 chain [cytoplasm] + 0.284483 C18:0 chain [cytoplasm] + 0.282467 C18:1 chain [cytoplasm]

184. triglyceride (1-18:0, 2-16:1, 3-18:0) [endoplasmic reticulum membrane] SLIME rxn
   triglyceride (1-18:0, 2-16:1, 3-18:0) [endoplasmic reticulum membrane] => 0.861427 triglyceride backbone [endoplasmic reticulum membrane] + 0.254413 C16:1 chain [cytoplasm] + 0.568965 C18:0 chain [cytoplasm]

185. triglyceride (1-18:0, 2-18:1, 3-18:0) [endoplasmic reticulum membrane] SLIME rxn
   triglyceride (1-18:0, 2-18:1, 3-18:0) [endoplasmic reticulum membrane] => 0.889481 triglyceride backbone [endoplasmic reticulum membrane] + 0.568965 C18:0 chain [cytoplasm] + 0.282467 C18:1 chain [cytoplasm]

186. triglyceride (1-18:1, 2-16:1, 3-18:0) [endoplasmic reticulum membrane] SLIME rxn
   triglyceride (1-18:1, 2-16:1, 3-18:0) [endoplasmic reticulum membrane] => 0.859411 triglyceride backbone [endoplasmic reticulum membrane] + 0.254413 C16:1 chain [cytoplasm] + 0.284483 C18:0 chain [cytoplasm] + 0.282467 C18:1 chain [cytoplasm]

187. triglyceride (1-18:1, 2-18:1, 3-18:0) [endoplasmic reticulum membrane] SLIME rxn
   triglyceride (1-18:1, 2-18:1, 3-18:0) [endoplasmic reticulum membrane] => 0.887465 triglyceride backbone [endoplasmic reticulum membrane] + 0.284483 C18:0 chain [cytoplasm] + 0.564934 C18:1 chain [cytoplasm]

188. triglyceride (1-16:0, 2-16:1, 3-18:1) [endoplasmic reticulum membrane] SLIME rxn
   triglyceride (1-16:0, 2-16:1, 3-18:1) [endoplasmic reticulum membrane] => 0.831358 triglyceride backbone [endoplasmic reticulum membrane] + 0.256429 C16:0 chain [cytoplasm] + 0.254413 C16:1 chain [cytoplasm] + 0.282467 C18:1 chain [cytoplasm]

189. triglyceride (1-16:0, 2-18:1, 3-18:1) [endoplasmic reticulum membrane] SLIME rxn
   triglyceride (1-16:0, 2-18:1, 3-18:1) [endoplasmic reticulum membrane] => 0.859411 triglyceride backbone [endoplasmic reticulum membrane] + 0.256429 C16:0 chain [cytoplasm] + 0.564934 C18:1 chain [cytoplasm]

190. triglyceride (1-16:1, 2-16:1, 3-18:1) [endoplasmic reticulum membrane] SLIME rxn
   triglyceride (1-16:1, 2-16:1, 3-18:1) [endoplasmic reticulum membrane] => 0.829342 triglyceride backbone [endoplasmic reticulum membrane] + 0.508826 C16:1 chain [cytoplasm] + 0.282467 C18:1 chain [cytoplasm]

191. triglyceride (1-16:1, 2-18:1, 3-18:1) [endoplasmic reticulum membrane] SLIME rxn
   triglyceride (1-16:1, 2-18:1, 3-18:1) [endoplasmic reticulum membrane] => 0.857395 triglyceride backbone [endoplasmic reticulum membrane] + 0.254413 C16:1 chain [cytoplasm] + 0.564934 C18:1 chain [cytoplasm]

192. triglyceride (1-18:0, 2-16:1, 3-18:1) [endoplasmic reticulum membrane] SLIME rxn
   triglyceride (1-18:0, 2-16:1, 3-18:1) [endoplasmic reticulum membrane] => 0.859411 triglyceride backbone [endoplasmic reticulum membrane] + 0.254413 C16:1 chain [cytoplasm] + 0.284483 C18:0 chain [cytoplasm] + 0.282467 C18:1 chain [cytoplasm]

193. triglyceride (1-18:0, 2-18:1, 3-18:1) [endoplasmic reticulum membrane] SLIME rxn
   triglyceride (1-18:0, 2-18:1, 3-18:1) [endoplasmic reticulum membrane] => 0.887465 triglyceride backbone [endoplasmic reticulum membrane] + 0.284483 C18:0 chain [cytoplasm] + 0.564934 C18:1 chain [cytoplasm]

194. triglyceride (1-18:1, 2-16:1, 3-18:1) [endoplasmic reticulum membrane] SLIME rxn
   triglyceride (1-18:1, 2-16:1, 3-18:1) [endoplasmic reticulum membrane] => 0.857395 triglyceride backbone [endoplasmic reticulum membrane] + 0.254413 C16:1 chain [cytoplasm] + 0.564934 C18:1 chain [cytoplasm]

195. triglyceride (1-18:1, 2-18:1, 3-18:1) [endoplasmic reticulum membrane] SLIME rxn
   triglyceride (1-18:1, 2-18:1, 3-18:1) [endoplasmic reticulum membrane] => 0.885449 triglyceride backbone [endoplasmic reticulum membrane] + 0.8474 C18:1 chain [cytoplasm]

196. (1->3)-beta-D-glucan transport
   (1->3)-beta-D-glucan [cell envelope] <=> (1->3)-beta-D-glucan [cytoplasm]

197. 1D-myo-inositol 1,3,4,5,6-pentakisphosphate diffusion
   myo-inositol 1,3,4,5,6-pentakisphosphate [cytoplasm] <=> myo-inositol 1,3,4,5,6-pentakisphosphate [nucleus]
   MetaNetX MNXR125284

198. 1D-myo-inositol 1-phosphate transport
   1D-myo-inositol 1-phosphate [endoplasmic reticulum] <=> 1D-myo-inositol 1-phosphate [cytoplasm]
   MetaNetX MNXR101573

199. 2-oxoglutarate transport
   2-oxoglutarate [extracellular] <=> 2-oxoglutarate [cytoplasm]
   MetaNetX MNXR95663

200. 2-oxoglutarate transport
   2-oxoglutarate [cytoplasm] <=> 2-oxoglutarate [nucleus]
   MetaNetX MNXR95663

201. 7,8-diaminononanoate transport
   7,8-diaminononanoate [extracellular] <=> 7,8-diaminononanoate [cytoplasm]

202. acetate transport
   acetate [cytoplasm] <=> acetate [nucleus]
   MetaNetX MNXR95431

203. ADP transport
   ADP [cytoplasm] <=> ADP [nucleus]
   MetaNetX MNXR95484

204. ADP transport
   ADP [cytoplasm] <=> ADP [endoplasmic reticulum]
   MetaNetX MNXR95484

205. ATP transport
   ATP [cytoplasm] <=> ATP [endoplasmic reticulum]
   MetaNetX MNXR96140

206. ceramide transport
   ceramide-1 (C24) [Golgi] <=> ceramide-1 (C24) [endoplasmic reticulum]
   MetaNetX MNXR137412

207. ceramide transport
   ceramide-2 (C24) [Golgi] <=> ceramide-2 (C24) [endoplasmic reticulum]
   MetaNetX MNXR137414

208. ceramide transport
   ceramide-4 (C24) [Golgi] <=> ceramide-4 (C24) [endoplasmic reticulum]

209. ceramide transport
   ceramide-1 (C26) [Golgi] <=> ceramide-1 (C26) [endoplasmic reticulum]
   MetaNetX MNXR137413

210. ceramide transport
   ceramide-2 (C26) [Golgi] <=> ceramide-2 (C26) [endoplasmic reticulum]
   MetaNetX MNXR137415

211. ceramide transport
   ceramide-4 (C26) [Golgi] <=> ceramide-4 (C26) [endoplasmic reticulum]

212. choline transport
   choline [cell envelope] <=> choline [cytoplasm]
   Genes: HNM1 or PNS1
   MetaNetX MNXR96693

213. citrate transport
   citrate [extracellular] <=> citrate [cytoplasm]
   MetaNetX MNXR96756

214. GDP-alpha-D-mannose transport
   GDP-alpha-D-mannose [cytoplasm] <=> GDP-alpha-D-mannose [Golgi]
   Genes: VRG4
   MetaNetX MNXR131177

215. H+ diffusion
   H+ [cytoplasm] <=> H+ [lipid particle]
   MetaNetX MNXR100765

216. H+ diffusion
   H+ [cytoplasm] <=> H+ [vacuole]
   MetaNetX MNXR100765

217. indole-3-acetaldehyde transport
   indol-3-ylacetaldehyde [cytoplasm] <=> indol-3-ylacetaldehyde [extracellular]
   MetaNetX MNXR100791

218. L-glutamine transport
   L-glutamine [cytoplasm] <=> L-glutamine [nucleus]
   MetaNetX MNXR100259

219. MIPC transport
   mannosylinositol phosphorylceramide A (C24) [Golgi] <=> mannosylinositol phosphorylceramide A (C24) [endoplasmic reticulum]

220. MIPC transport
   mannosylinositol phosphorylceramide B (C24) [Golgi] <=> mannosylinositol phosphorylceramide B (C24) [endoplasmic reticulum]

221. MIPC transport
   mannosylinositol phosphorylceramide B' (C24) [Golgi] <=> mannosylinositol phosphorylceramide B' (C24) [endoplasmic reticulum]

222. MIPC transport
   mannosylinositol phosphorylceramide C (C24) [Golgi] <=> mannosylinositol phosphorylceramide C (C24) [endoplasmic reticulum]

223. MIPC transport
   mannosylinositol phosphorylceramide D (C24) [Golgi] <=> mannosylinositol phosphorylceramide D (C24) [endoplasmic reticulum]

224. MIPC transport
   mannosylinositol phosphorylceramide A (C26) [Golgi] <=> mannosylinositol phosphorylceramide A (C26) [endoplasmic reticulum]

225. MIPC transport
   mannosylinositol phosphorylceramide B (C26) [Golgi] <=> mannosylinositol phosphorylceramide B (C26) [endoplasmic reticulum]

226. MIPC transport
   mannosylinositol phosphorylceramide B' (C26) [Golgi] <=> mannosylinositol phosphorylceramide B' (C26) [endoplasmic reticulum]

227. MIPC transport
   mannosylinositol phosphorylceramide C (C26) [Golgi] <=> mannosylinositol phosphorylceramide C (C26) [endoplasmic reticulum]

228. MIPC transport
   mannosylinositol phosphorylceramide D (C26) [Golgi] <=> mannosylinositol phosphorylceramide D (C26) [endoplasmic reticulum]

229. nicotinamide diffusion
   nicotinamide [cytoplasm] <=> nicotinamide [nucleus]
   MetaNetX MNXR101918

230. NMN transport
   NMN [cytoplasm] <=> NMN [peroxisome]
   MetaNetX MNXR101972

231. palmitoyl-CoA transport
   palmitoyl-CoA [cytoplasm] <=> palmitoyl-CoA [endoplasmic reticulum]
   MetaNetX MNXR103046

232. phosphate transport
   phosphate [cytoplasm] <=> phosphate [vacuole]
   Genes: PHO91
   MetaNetX MNXR102871

233. trehalose vacuolar transport
   trehalose [cytoplasm] <=> trehalose [vacuole]
   MetaNetX MNXR104933

234. 14-demethyllanosterol transport
   14-demethyllanosterol [extracellular] <=> 14-demethyllanosterol [cytoplasm]
   MetaNetX MNXR137169

235. ergosta-5,7,22,24(28)-tetraen-3beta-ol transport
   ergosta-5,7,22,24(28)-tetraen-3beta-ol [extracellular] <=> ergosta-5,7,22,24(28)-tetraen-3beta-ol [cytoplasm]
   MetaNetX MNXR97951

236. butyrate (n-C4:0) transport, cytoplasm-peroxisome
   butyrate [cytoplasm] <=> butyrate [peroxisome]

237. laurate transport, cytoplasm-ER membrane
   laurate [cytoplasm] <=> laurate [endoplasmic reticulum membrane]
   MetaNetX MNXR135773

238. laurate transport, ER membrane-lipid particle
   laurate [endoplasmic reticulum membrane] <=> laurate [lipid particle]
   MetaNetX MNXR135773

239. myristate transport, cytoplasm-ER membrane
   myristate [cytoplasm] <=> myristate [endoplasmic reticulum membrane]
   MetaNetX MNXR128297

240. myristate transport, ER membrane-lipid particle
   myristate [endoplasmic reticulum membrane] <=> myristate [lipid particle]
   MetaNetX MNXR128297

241. malonyl-CoA transport, cytoplasm-ER membrane
   malonyl-CoA [cytoplasm] <=> malonyl-CoA [endoplasmic reticulum membrane]

242. lauroyl-CoA transport, cytoplasm-ER membrane
   lauroyl-CoA [cytoplasm] <=> lauroyl-CoA [endoplasmic reticulum membrane]

243. myristoyl-CoA transport, cytoplasm-ER membrane
   myristoyl-CoA [cytoplasm] <=> myristoyl-CoA [endoplasmic reticulum membrane]

244. palmitoyl-CoA transport, cytoplasm-ER membrane
   palmitoyl-CoA [cytoplasm] <=> palmitoyl-CoA [endoplasmic reticulum membrane]
   MetaNetX MNXR103046

245. palmitoleoyl-CoA transport, cytoplasm-ER membrane
   palmitoleoyl-CoA(4-) [cytoplasm] <=> palmitoleoyl-CoA(4-) [endoplasmic reticulum membrane]

246. stearoyl-CoA transport, cytoplasm-ER membrane
   stearoyl-CoA [cytoplasm] <=> stearoyl-CoA [endoplasmic reticulum membrane]
   MetaNetX MNXR104598

247. oleoyl-CoA transport, cytoplasm-ER membrane
   oleoyl-CoA [cytoplasm] <=> oleoyl-CoA [endoplasmic reticulum membrane]
   MetaNetX MNXR128426

248. H+ transport, cytoplasm-ER membrane
   H+ [cytoplasm] <=> H+ [endoplasmic reticulum membrane]
   MetaNetX MNXR100765

249. H2O transport, cytoplasm-ER membrane
   H2O [cytoplasm] <=> H2O [endoplasmic reticulum membrane]
   Genes: AQY2 or AQY1
   MetaNetX MNXR98641

250. CO2 transport, cytoplasm-ER membrane
   CO2 [cytoplasm] <=> CO2 [endoplasmic reticulum membrane]
   MetaNetX MNXR96810

251. coenzyme A transport, cytoplasm-ER membrane
   CoA [cytoplasm] <=> CoA [endoplasmic reticulum membrane]
   MetaNetX MNXR96815

252. NADPH transport, cytoplasm-ER membrane
   NADPH [cytoplasm] <=> NADPH [endoplasmic reticulum membrane]
   MetaNetX MNXR101894

253. O2 transport, cytoplasm-ER membrane
   oxygen [cytoplasm] <=> oxygen [endoplasmic reticulum membrane]
   MetaNetX MNXR102090

254. NADH transport, cytoplasm-ER membrane
   NADH [cytoplasm] <=> NADH [endoplasmic reticulum membrane]
   MetaNetX MNXR101881

255. NAD transport, cytoplasm-ER membrane
   NAD [cytoplasm] <=> NAD [endoplasmic reticulum membrane]
   MetaNetX MNXR101900

256. glycerol 3-phosphate transport, cytoplasm-ER membrane
   glycerol 3-phosphate [cytoplasm] <=> glycerol 3-phosphate [endoplasmic reticulum membrane]
   MetaNetX MNXR100308

257. dihydroxyacetone phosphate transport, cytoplasm-ER membrane
   dihydroxyacetone phosphate [cytoplasm] <=> dihydroxyacetone phosphate [endoplasmic reticulum membrane]
   MetaNetX MNXR97366

258. diphosphate transport, cytoplasm-ER membrane
   diphosphate [cytoplasm] <=> diphosphate [endoplasmic reticulum membrane]
   MetaNetX MNXR103112

259. phosphate transport, cytoplasm-ER membrane
   phosphate [cytoplasm] <=> phosphate [endoplasmic reticulum membrane]
   MetaNetX MNXR102871

260. CTP transport, cytoplasm-ER membrane
   CTP [cytoplasm] <=> CTP [endoplasmic reticulum membrane]
   MetaNetX MNXR96946

261. CDP transport, cytoplasm-ER membrane
   CDP [cytoplasm] <=> CDP [endoplasmic reticulum membrane]
   MetaNetX MNXR96562

262. CMP transport, cytoplasm-ER membrane
   CMP [cytoplasm] <=> CMP [endoplasmic reticulum membrane]
   MetaNetX MNXR96806

263. CDP-ethanolamine transport, cytoplasm-ER membrane
   CDP-ethanolamine [cytoplasm] <=> CDP-ethanolamine [endoplasmic reticulum membrane]

264. CDP-choline transport, cytoplasm-ER membrane
   CDP-choline [cytoplasm] <=> CDP-choline [endoplasmic reticulum membrane]
   MetaNetX MNXR105436

265. ATP transport, cytoplasm-ER membrane
   ATP [cytoplasm] <=> ATP [endoplasmic reticulum membrane]
   MetaNetX MNXR96140

266. AMP transport, cytoplasm-ER membrane
   AMP [cytoplasm] <=> AMP [endoplasmic reticulum membrane]
   MetaNetX MNXR95830

267. S-adenosyl-L-methionine transport, cytoplasm-ER membrane
   S-adenosyl-L-methionine [cytoplasm] <=> S-adenosyl-L-methionine [endoplasmic reticulum membrane]
   MetaNetX MNXR95809

268. S-adenosyl-L-homocysteine transport, cytoplasm-ER membrane
   S-adenosyl-L-homocysteine [cytoplasm] <=> S-adenosyl-L-homocysteine [endoplasmic reticulum membrane]
   MetaNetX MNXR95626

269. episterol transport, cytoplasm-ER membrane
   episterol [cytoplasm] <=> episterol [endoplasmic reticulum membrane]
   MetaNetX MNXR97944

270. episterol transport, ER membrane-lipid particle
   episterol [endoplasmic reticulum membrane] <=> episterol [lipid particle]
   MetaNetX MNXR97944

271. lanosterol transport, cytoplasm-ER membrane
   lanosterol [cytoplasm] <=> lanosterol [endoplasmic reticulum membrane]
   MetaNetX MNXR101014

272. lanosterol transport, ER membrane-lipid particle
   lanosterol [endoplasmic reticulum membrane] <=> lanosterol [lipid particle]
   MetaNetX MNXR101014

273. 1-phosphatidyl-1D-myo-inositol (1-16:0, 2-16:1) transport, cytoplasm-ER membrane
   1-phosphatidyl-1D-myo-inositol (1-16:0, 2-16:1) [cytoplasm] <=> 1-phosphatidyl-1D-myo-inositol (1-16:0, 2-16:1) [endoplasmic reticulum membrane]

274. 1-phosphatidyl-1D-myo-inositol (1-16:0, 2-16:1) transport, ER membrane-Golgi membrane
   1-phosphatidyl-1D-myo-inositol (1-16:0, 2-16:1) [endoplasmic reticulum membrane] <=> 1-phosphatidyl-1D-myo-inositol (1-16:0, 2-16:1) [Golgi membrane]

275. inositolphosphotransferase (PI (1-16:0, 2-16:1) MIPC-A (C24)), EC 2.-.-.-
   mannosylinositol phosphorylceramide A (C24) [Golgi] + 1-phosphatidyl-1D-myo-inositol (1-16:0, 2-16:1) [Golgi membrane] => inositol phosphomannosylinositol phosphoceramide A (C24) [Golgi] + diglyceride (1-16:0, 2-16:1) [Golgi membrane]
   Genes: IPT1
   Evidence: PMID 18296751, 9368028

276. inositol phosphomannosylinositol phosphoceramide A (C24) [Golgi] SLIME rxn
   inositol phosphomannosylinositol phosphoceramide A (C24) [Golgi] => 1.29853 inositol phosphomannosylinositol phosphoceramide backbone [Golgi] + 0.284483 C18:0 chain [cytoplasm] + 0.368644 C24:0 chain [cytoplasm]

277. inositol phosphomannosylinositol phosphoceramide transport
   inositol phosphomannosylinositol phosphoceramide backbone [Golgi] => inositol phosphomannosylinositol phosphoceramide backbone [cytoplasm]

278. M(IP)2C transport
   inositol phosphomannosylinositol phosphoceramide A (C24) [Golgi] <=> inositol phosphomannosylinositol phosphoceramide A (C24) [endoplasmic reticulum]

279. inositolphosphotransferase (PI (1-16:0, 2-16:1) MIPC-A (C26)), EC 2.-.-.-
   mannosylinositol phosphorylceramide A (C26) [Golgi] + 1-phosphatidyl-1D-myo-inositol (1-16:0, 2-16:1) [Golgi membrane] => inositol phosphomannosylinositol phosphoceramide A (C26) [Golgi] + diglyceride (1-16:0, 2-16:1) [Golgi membrane]
   Genes: IPT1
   Evidence: PMID 18296751, 9368028

280. inositol phosphomannosylinositol phosphoceramide A (C26) [Golgi] SLIME rxn
   inositol phosphomannosylinositol phosphoceramide A (C26) [Golgi] => 1.32658 inositol phosphomannosylinositol phosphoceramide backbone [Golgi] + 0.284483 C18:0 chain [cytoplasm] + 0.396698 C26:0 chain [cytoplasm]

281. M(IP)2C transport
   inositol phosphomannosylinositol phosphoceramide A (C26) [Golgi] <=> inositol phosphomannosylinositol phosphoceramide A (C26) [endoplasmic reticulum]

282. inositolphosphotransferase (PI (1-16:0, 2-16:1) MIPC-B' (C24)), EC 2.-.-.-
   mannosylinositol phosphorylceramide B' (C24) [Golgi] + 1-phosphatidyl-1D-myo-inositol (1-16:0, 2-16:1) [Golgi membrane] => inositol phosphomannosylinositol phosphoceramide B' (C24) [Golgi] + diglyceride (1-16:0, 2-16:1) [Golgi membrane]
   Genes: IPT1
   Evidence: PMID 18296751, 9368028

283. inositol phosphomannosylinositol phosphoceramide B' (C24) [Golgi] SLIME rxn
   inositol phosphomannosylinositol phosphoceramide B' (C24) [Golgi] => 1.31453 inositol phosphomannosylinositol phosphoceramide backbone [Golgi] + 0.284483 C18:0 chain [cytoplasm] + 0.368644 C24:0 chain [cytoplasm]

284. M(IP)2C transport
   inositol phosphomannosylinositol phosphoceramide B' (C24) [Golgi] <=> inositol phosphomannosylinositol phosphoceramide B' (C24) [endoplasmic reticulum]

285. inositolphosphotransferase (PI (1-16:0, 2-16:1) MIPC-B' (C26)), EC 2.-.-.-
   mannosylinositol phosphorylceramide B' (C26) [Golgi] + 1-phosphatidyl-1D-myo-inositol (1-16:0, 2-16:1) [Golgi membrane] => inositol phosphomannosylinositol phosphoceramide B' (C26) [Golgi] + diglyceride (1-16:0, 2-16:1) [Golgi membrane]
   Genes: IPT1
   Evidence: PMID 18296751, 9368028

286. inositol phosphomannosylinositol phosphoceramide B' (C26) [Golgi] SLIME rxn
   inositol phosphomannosylinositol phosphoceramide B' (C26) [Golgi] => 1.34258 inositol phosphomannosylinositol phosphoceramide backbone [Golgi] + 0.284483 C18:0 chain [cytoplasm] + 0.396698 C26:0 chain [cytoplasm]

287. M(IP)2C transport
   inositol phosphomannosylinositol phosphoceramide B' (C26) [Golgi] <=> inositol phosphomannosylinositol phosphoceramide B' (C26) [endoplasmic reticulum]

288. inositolphosphotransferase (PI (1-16:0, 2-16:1) MIPC-B (C24)), EC 2.-.-.-
   mannosylinositol phosphorylceramide B (C24) [Golgi] + 1-phosphatidyl-1D-myo-inositol (1-16:0, 2-16:1) [Golgi membrane] => inositol phosphomannosylinositol phosphoceramide B (C24) [Golgi] + diglyceride (1-16:0, 2-16:1) [Golgi membrane]
   Genes: IPT1
   Evidence: PMID 18296751, 9368028

289. inositol phosphomannosylinositol phosphoceramide B (C24) [Golgi] SLIME rxn
   inositol phosphomannosylinositol phosphoceramide B (C24) [Golgi] => 1.31453 inositol phosphomannosylinositol phosphoceramide backbone [Golgi] + 0.284483 C18:0 chain [cytoplasm] + 0.368644 C24:0 chain [cytoplasm]

290. M(IP)2C transport
   inositol phosphomannosylinositol phosphoceramide B (C24) [Golgi] <=> inositol phosphomannosylinositol phosphoceramide B (C24) [endoplasmic reticulum]

291. inositolphosphotransferase (PI (1-16:0, 2-16:1) MIPC-B (C26)), EC 2.-.-.-
   mannosylinositol phosphorylceramide B (C26) [Golgi] + 1-phosphatidyl-1D-myo-inositol (1-16:0, 2-16:1) [Golgi membrane] => inositol phosphomannosylinositol phosphoceramide B (C26) [Golgi] + diglyceride (1-16:0, 2-16:1) [Golgi membrane]
   Genes: IPT1
   Evidence: PMID 18296751, 9368028

292. inositol phosphomannosylinositol phosphoceramide B (C26) [Golgi] SLIME rxn
   inositol phosphomannosylinositol phosphoceramide B (C26) [Golgi] => 1.34258 inositol phosphomannosylinositol phosphoceramide backbone [Golgi] + 0.284483 C18:0 chain [cytoplasm] + 0.396698 C26:0 chain [cytoplasm]

293. M(IP)2C transport
   inositol phosphomannosylinositol phosphoceramide B (C26) [Golgi] <=> inositol phosphomannosylinositol phosphoceramide B (C26) [endoplasmic reticulum]

294. inositolphosphotransferase (PI (1-16:0, 2-16:1) MIPC-C (C24)), EC 2.-.-.-
   mannosylinositol phosphorylceramide C (C24) [Golgi] + 1-phosphatidyl-1D-myo-inositol (1-16:0, 2-16:1) [Golgi membrane] => inositol phosphomannosylinositol phosphoceramide C (C24) [Golgi] + diglyceride (1-16:0, 2-16:1) [Golgi membrane]
   Genes: IPT1
   Evidence: PMID 18296751, 9368028

295. inositol phosphomannosylinositol phosphoceramide C (C24) [Golgi] SLIME rxn
   inositol phosphomannosylinositol phosphoceramide C (C24) [Golgi] => 1.33053 inositol phosphomannosylinositol phosphoceramide backbone [Golgi] + 0.284483 C18:0 chain [cytoplasm] + 0.368644 C24:0 chain [cytoplasm]

296. M(IP)2C transport
   inositol phosphomannosylinositol phosphoceramide C (C24) [Golgi] <=> inositol phosphomannosylinositol phosphoceramide C (C24) [endoplasmic reticulum]

297. inositolphosphotransferase (PI (1-16:0, 2-16:1) MIPC-C (C26)), EC 2.-.-.-
   mannosylinositol phosphorylceramide C (C26) [Golgi] + 1-phosphatidyl-1D-myo-inositol (1-16:0, 2-16:1) [Golgi membrane] => inositol phosphomannosylinositol phosphoceramide C (C26) [Golgi] + diglyceride (1-16:0, 2-16:1) [Golgi membrane]
   Genes: IPT1
   Evidence: PMID 18296751, 9368028

298. inositol phosphomannosylinositol phosphoceramide C (C26) [Golgi] SLIME rxn
   inositol phosphomannosylinositol phosphoceramide C (C26) [Golgi] => 1.35858 inositol phosphomannosylinositol phosphoceramide backbone [Golgi] + 0.284483 C18:0 chain [cytoplasm] + 0.396698 C26:0 chain [cytoplasm]

299. M(IP)2C transport
   inositol phosphomannosylinositol phosphoceramide C (C26) [Golgi] <=> inositol phosphomannosylinositol phosphoceramide C (C26) [endoplasmic reticulum]

300. inositolphosphotransferase (PI (1-16:0, 2-16:1) MIPC-D (C24)), EC 2.-.-.-
   mannosylinositol phosphorylceramide D (C24) [Golgi] + 1-phosphatidyl-1D-myo-inositol (1-16:0, 2-16:1) [Golgi membrane] => inositol phosphomannosylinositol phosphoceramide D (C24) [Golgi] + diglyceride (1-16:0, 2-16:1) [Golgi membrane]
   Genes: IPT1
   Evidence: PMID 18296751, 9368028

301. inositol phosphomannosylinositol phosphoceramide D (C24) [Golgi] SLIME rxn
   inositol phosphomannosylinositol phosphoceramide D (C24) [Golgi] => 1.34653 inositol phosphomannosylinositol phosphoceramide backbone [Golgi] + 0.284483 C18:0 chain [cytoplasm] + 0.368644 C24:0 chain [cytoplasm]

302. M(IP)2C transport
   inositol phosphomannosylinositol phosphoceramide D (C24) [Golgi] <=> inositol phosphomannosylinositol phosphoceramide D (C24) [endoplasmic reticulum]

303. inositolphosphotransferase (PI (1-16:0, 2-16:1) MIPC-D (C26)), EC 2.-.-.-
   mannosylinositol phosphorylceramide D (C26) [Golgi] + 1-phosphatidyl-1D-myo-inositol (1-16:0, 2-16:1) [Golgi membrane] => inositol phosphomannosylinositol phosphoceramide D (C26) [Golgi] + diglyceride (1-16:0, 2-16:1) [Golgi membrane]
   Genes: IPT1
   Evidence: PMID 18296751, 9368028

304. inositol phosphomannosylinositol phosphoceramide D (C26) [Golgi] SLIME rxn
   inositol phosphomannosylinositol phosphoceramide D (C26) [Golgi] => 1.37458 inositol phosphomannosylinositol phosphoceramide backbone [Golgi] + 0.284483 C18:0 chain [cytoplasm] + 0.396698 C26:0 chain [cytoplasm]

305. M(IP)2C transport
   inositol phosphomannosylinositol phosphoceramide D (C26) [Golgi] <=> inositol phosphomannosylinositol phosphoceramide D (C26) [endoplasmic reticulum]

306. IPC synthase (PI (1-16:0, 2-16:1) ceramide-1 (C24)), EC 2.-.-.-
   ceramide-1 (C24) [Golgi] + 1-phosphatidyl-1D-myo-inositol (1-16:0, 2-16:1) [Golgi membrane] => inositol-P-ceramide A (C24) [Golgi] + diglyceride (1-16:0, 2-16:1) [Golgi membrane]
   Genes: KEI1 and AUR1
   Evidence: PMID 18296751, 9092515

307. inositol-P-ceramide A (C24) [Golgi] SLIME rxn
   inositol-P-ceramide A (C24) [Golgi] => 0.894264 inositol-P-ceramide backbone [Golgi] + 0.284483 C18:0 chain [cytoplasm] + 0.368644 C24:0 chain [cytoplasm]

308. IPC transport
   inositol-P-ceramide A (C24) [Golgi] <=> inositol-P-ceramide A (C24) [endoplasmic reticulum]

309. IPC synthase (PI (1-16:0, 2-16:1) ceramide-1 (C26)), EC 2.-.-.-
   ceramide-1 (C26) [Golgi] + 1-phosphatidyl-1D-myo-inositol (1-16:0, 2-16:1) [Golgi membrane] => inositol-P-ceramide A (C26) [Golgi] + diglyceride (1-16:0, 2-16:1) [Golgi membrane]
   Genes: KEI1 and AUR1
   Evidence: PMID 18296751, 9092515

310. inositol-P-ceramide A (C26) [Golgi] SLIME rxn
   inositol-P-ceramide A (C26) [Golgi] => 0.922318 inositol-P-ceramide backbone [Golgi] + 0.284483 C18:0 chain [cytoplasm] + 0.396698 C26:0 chain [cytoplasm]

311. IPC transport
   inositol-P-ceramide A (C26) [Golgi] <=> inositol-P-ceramide A (C26) [endoplasmic reticulum]

312. IPC synthase (PI (1-16:0, 2-16:1) ceramide-2 (C24)), EC 2.-.-.-
   ceramide-2 (C24) [Golgi] + 1-phosphatidyl-1D-myo-inositol (1-16:0, 2-16:1) [Golgi membrane] => inositol-P-ceramide B (C24) [Golgi] + diglyceride (1-16:0, 2-16:1) [Golgi membrane]
   Genes: KEI1 and AUR1
   Evidence: PMID 18296751, 9092515

313. inositol-P-ceramide B (C24) [Golgi] SLIME rxn
   inositol-P-ceramide B (C24) [Golgi] => 0.910264 inositol-P-ceramide backbone [Golgi] + 0.284483 C18:0 chain [cytoplasm] + 0.368644 C24:0 chain [cytoplasm]

314. IPC transport
   inositol-P-ceramide B (C24) [Golgi] <=> inositol-P-ceramide B (C24) [endoplasmic reticulum]

315. IPC synthase (PI (1-16:0, 2-16:1) ceramide-2 (C26)), EC 2.-.-.-
   ceramide-2 (C26) [Golgi] + 1-phosphatidyl-1D-myo-inositol (1-16:0, 2-16:1) [Golgi membrane] => inositol-P-ceramide B (C26) [Golgi] + diglyceride (1-16:0, 2-16:1) [Golgi membrane]
   Genes: KEI1 and AUR1
   Evidence: PMID 18296751, 9092515

316. inositol-P-ceramide B (C26) [Golgi] SLIME rxn
   inositol-P-ceramide B (C26) [Golgi] => 0.938317 inositol-P-ceramide backbone [Golgi] + 0.284483 C18:0 chain [cytoplasm] + 0.396698 C26:0 chain [cytoplasm]

317. IPC transport
   inositol-P-ceramide B (C26) [Golgi] <=> inositol-P-ceramide B (C26) [endoplasmic reticulum]

318. IPC synthase (PI (1-16:0, 2-16:1) ceramide-4 (C24)), EC 2.-.-.-
   ceramide-4 (C24) [Golgi] + 1-phosphatidyl-1D-myo-inositol (1-16:0, 2-16:1) [Golgi membrane] => inositol-P-ceramide D (C24) [Golgi] + diglyceride (1-16:0, 2-16:1) [Golgi membrane]
   Genes: KEI1 and AUR1
   Evidence: PMID 18296751, 9092515

319. inositol-P-ceramide D (C24) [Golgi] SLIME rxn
   inositol-P-ceramide D (C24) [Golgi] => 0.942262 inositol-P-ceramide backbone [Golgi] + 0.284483 C18:0 chain [cytoplasm] + 0.368644 C24:0 chain [cytoplasm]

320. IPC transport
   inositol-P-ceramide D (C24) [Golgi] <=> inositol-P-ceramide D (C24) [endoplasmic reticulum]

321. IPC synthase (PI (1-16:0, 2-16:1) ceramide-4 (C26)), EC 2.-.-.-
   ceramide-4 (C26) [Golgi] + 1-phosphatidyl-1D-myo-inositol (1-16:0, 2-16:1) [Golgi membrane] => inositol-P-ceramide D (C26) [Golgi] + diglyceride (1-16:0, 2-16:1) [Golgi membrane]
   Genes: KEI1 and AUR1
   Evidence: PMID 18296751, 9092515

322. inositol-P-ceramide D (C26) [Golgi] SLIME rxn
   inositol-P-ceramide D (C26) [Golgi] => 0.970316 inositol-P-ceramide backbone [Golgi] + 0.284483 C18:0 chain [cytoplasm] + 0.396698 C26:0 chain [cytoplasm]

323. IPC transport
   inositol-P-ceramide D (C26) [Golgi] <=> inositol-P-ceramide D (C26) [endoplasmic reticulum]

324. 1-phosphatidyl-1D-myo-inositol (1-16:0, 2-16:1) transport, ER membrane-vacuolar membrane
   1-phosphatidyl-1D-myo-inositol (1-16:0, 2-16:1) [endoplasmic reticulum membrane] <=> 1-phosphatidyl-1D-myo-inositol (1-16:0, 2-16:1) [vacuolar membrane]

325. 1-phosphatidyl-1D-myo-inositol (1-16:0, 2-16:1) transport, ER membrane-cell envelope
   1-phosphatidyl-1D-myo-inositol (1-16:0, 2-16:1) [endoplasmic reticulum membrane] <=> 1-phosphatidyl-1D-myo-inositol (1-16:0, 2-16:1) [cell envelope]

326. 1-phosphatidyl-1D-myo-inositol (1-16:0, 2-16:1) transport, ER membrane-nucleus
   1-phosphatidyl-1D-myo-inositol (1-16:0, 2-16:1) [endoplasmic reticulum membrane] <=> 1-phosphatidyl-1D-myo-inositol (1-16:0, 2-16:1) [nucleus]

327. 1-phosphatidyl-1D-myo-inositol (1-16:1, 2-16:1) transport, cytoplasm-ER membrane
   1-phosphatidyl-1D-myo-inositol (1-16:1, 2-16:1) [cytoplasm] <=> 1-phosphatidyl-1D-myo-inositol (1-16:1, 2-16:1) [endoplasmic reticulum membrane]

328. 1-phosphatidyl-1D-myo-inositol (1-16:1, 2-16:1) transport, ER membrane-Golgi membrane
   1-phosphatidyl-1D-myo-inositol (1-16:1, 2-16:1) [endoplasmic reticulum membrane] <=> 1-phosphatidyl-1D-myo-inositol (1-16:1, 2-16:1) [Golgi membrane]

329. inositolphosphotransferase (PI (1-16:1, 2-16:1) MIPC-A (C24)), EC 2.-.-.-
   mannosylinositol phosphorylceramide A (C24) [Golgi] + 1-phosphatidyl-1D-myo-inositol (1-16:1, 2-16:1) [Golgi membrane] => inositol phosphomannosylinositol phosphoceramide A (C24) [Golgi] + diglyceride (1-16:1, 2-16:1) [Golgi membrane]
   Genes: IPT1
   Evidence: PMID 18296751, 9368028

330. inositolphosphotransferase (PI (1-16:1, 2-16:1) MIPC-A (C26)), EC 2.-.-.-
   mannosylinositol phosphorylceramide A (C26) [Golgi] + 1-phosphatidyl-1D-myo-inositol (1-16:1, 2-16:1) [Golgi membrane] => inositol phosphomannosylinositol phosphoceramide A (C26) [Golgi] + diglyceride (1-16:1, 2-16:1) [Golgi membrane]
   Genes: IPT1
   Evidence: PMID 18296751, 9368028

331. inositolphosphotransferase (PI (1-16:1, 2-16:1) MIPC-B' (C24)), EC 2.-.-.-
   mannosylinositol phosphorylceramide B' (C24) [Golgi] + 1-phosphatidyl-1D-myo-inositol (1-16:1, 2-16:1) [Golgi membrane] => inositol phosphomannosylinositol phosphoceramide B' (C24) [Golgi] + diglyceride (1-16:1, 2-16:1) [Golgi membrane]
   Genes: IPT1
   Evidence: PMID 18296751, 9368028